One subsystem of KBase model GCF_000090965.1, a genome-scale metabolic model of Buchnera aphidicola BCc: 3 reactions.
The model file names no subsystems; reactions are grouped by the subsystem or pathway that their identifiers have in BiGG, VMH, KEGG or MetaCyc, so a group may be only a fragment of its pathway.

- ATP + L-Alanine + UDP-MurNAc -> ADP + Phosphate + H+ + UDP-N-acetylmuramoyl-L-alanine in the cytosol. UDP-N-acetylmuramate:L-alanine ligase (ADP-forming) (EC 6.3.2.8), no gene assigned.
- ATP + D-Glutamate + UDP-N-acetylmuramoyl-L-alanine -> ADP + Phosphate + H+ + UDP-N-acetylmuramoyl-L-alanyl-D-glutamate in the cytosol. UDP-N-acetylmuramoyl-L-alanine:D-glutamate ligase(ADP-forming) (EC 6.3.2.9), no gene assigned.
- L-Glutamate -> D-Glutamate in the cytosol. glutamate racemase (EC 5.1.1.3), no gene assigned.

Subsystem: D-Glutamine and D-glutamate metabolism